One subsystem of Path2Models BMID000000140819, a genome-scale metabolic model of Rhodopseudomonas palustris (strain TIE-1): 24 reactions and 20 genes.
The model assigns no subsystems; reactions are grouped by the KEGG pathway of their KEGG reaction, so a group may be only a fragment of its pathway. Arrows are two-way because the pipeline did not curate directions.

1. Pyridoxamine-5'-phosphate:oxygen oxidoreductase (deaminating), EC 1.4.3.5
   H2O + pyridoxamine 5'-phosphate(1-) + dioxygen ⇌ NH4(+) + pyridoxal 5'-phosphate + hydrogen peroxide  (intracellular)
   Genes: Rpal_1389 or MetaCyc_GHPC_216_MONOMER or MetaCyc_GHPC_366_MONOMER or MetaCyc_GHPC_765_MONOMER or MetaCyc_GHPC_1912_MONOMER or MetaCyc_GHPC_1938_MONOMER or MetaCyc_GHPC_1404_MONOMER

2. Pyridoxamine:oxygen oxidoreductase (deaminating), EC 1.4.3.5
   H2O + dioxygen + pyridoxaminium(1+) ⇌ NH4(+) + hydrogen peroxide + pyridoxal  (intracellular)
   Genes: Rpal_1389

3. 2-(Acetamidomethylene)succinate amidohydrolase (deaminating, decarboxylating), EC 3.5.1.29
   H(+) + 2-(acetamidomethylidene)succinate(2-) + 2 H2O ⇌ CO(2) + NH4(+) + 4-oxobutanoate + acetate  (intracellular)

4. R07406, EC 1.1.1.262
   2 H(+) + (2S)-2-amino-3-oxo-4-(phosphonatooxy)butanoate ⇌ 3-ammonio-2-oxopropyl phosphate(1-) + CO(2)  (intracellular)

5. pyridoxine 5'-phosphate synthase, EC 2.6.99.2
   H(+) + 2 H2O + pyridoxine 5'-phosphate(2-) + phosphate ⇌ 3-ammonio-2-oxopropyl phosphate(1-) + 1-deoxy-D-xylulose 5-phosphate(2-)  (intracellular)
   Genes: Rpal_2969 or MetaCyc_GHPC_2998_MONOMER

6. 3-Hydroxy-2-methylpyridine-4,5-dicarboxylate 4-carboxy-lyase, EC 4.1.1.51
   H(+) + 5-hydroxy-6-methylpyridine-3,4-dicarboxylate ⇌ CO(2) + 5-hydroxy-6-methylpyridine-3-carboxylate  (intracellular)

7. 3-hydroxy-2-methylpyridine-5-carboxylate,NADPH:oxygen oxidoreductase (decyclizing), EC 1.14.12.4
   5-hydroxy-6-methylpyridine-3-carboxylate + dioxygen + NADPH ⇌ 2-(acetamidomethylidene)succinate(2-) + NADP(+)  (intracellular)

8. Pyridoxine:NADP+ 4-oxidoreductase, EC 1.1.1.65
   H(+) + pyridoxal + NADPH ⇌ pyridoxine + NADP(+)  (intracellular)
   Genes: Rpal_1389

9. ATP:pyridoxine 5'-phosphotransferase, EC 2.7.1.-, 2.7.1.35
   H(+) + pyridoxine 5'-phosphate(2-) + ADP ⇌ ATP + pyridoxine  (intracellular)
   Genes: Rpal_3138 or MetaCyc_GHPC_3168_MONOMER

10. Pyridoxine:oxygen oxidoreductase (deaminating), EC 1.1.3.12, 1.4.3.5
   dioxygen + pyridoxine ⇌ hydrogen peroxide + pyridoxal  (intracellular)
   Genes: Rpal_1389 or MetaCyc_GHPC_2704_MONOMER

11. ATP:pyridoxal 5'-phosphotransferase, EC 2.7.1.35
   H(+) + pyridoxal 5'-phosphate + ADP ⇌ ATP + pyridoxal  (intracellular)
   Genes: Rpal_3138 or MetaCyc_GHPC_3168_MONOMER

12. pyridoxal-5'-phosphate phosphohydrolase, EC 3.1.3.74
   pyridoxal + phosphate ⇌ pyridoxal 5'-phosphate + H2O  (intracellular)
   Genes: Rpal_3138

13. Pyridoxine 5-phosphate:oxygen oxidoreductase, EC 1.4.3.5
   dioxygen + pyridoxine 5'-phosphate(2-) ⇌ pyridoxal 5'-phosphate + hydrogen peroxide  (intracellular)
   Genes: Rpal_1389 or MetaCyc_GHPC_1404_MONOMER

14. Pyridoxal:NAD+ 4-oxidoreductase, EC 1.1.1.107
   H(+) + NADH(2-) + 4-pyridoxolactone ⇌ pyridoxal + NAD(+)  (intracellular)
   Genes: MetaCyc_GHPC_3517_MONOMER

15. NAD-dependent threonine 4-phosphate dehydrogenase, EC 1.1.1.262
   2 H(+) + NADH(2-) + (2S)-2-amino-3-oxo-4-(phosphonatooxy)butanoate ⇌ 4-(phosphonooxy)-L-threonine + NAD(+)  (intracellular)
   Genes: Rpal_3475 or MetaCyc_GHPC_3508_MONOMER

16. 4-phospho-D-erythronate:NAD+ 2-oxidoreductase, EC 1.1.1.290
   H(+) + NADH(2-) + (R)-3-hydroxy-2-oxo-4-(phosphonatoooxy)butanoate ⇌ 4-O-phosphonato-D-erythronate(3-) + NAD(+)  (intracellular)
   Genes: MetaCyc_GHPC_4834_MONOMER

17. D-erythrose 4-phosphate:NAD+ oxidoreductase, EC 1.2.1.72
   H2O + D-erythrose 4-phosphate(2-) + NAD(+) ⇌ 2 H(+) + NADH(2-) + 4-O-phosphonato-D-erythronate(3-)  (intracellular)
   Genes: MetaCyc_GHPC_1027_MONOMER

18. O-Phospho-4-hydroxy-L-threonine phospho-lyase (adding water), EC 4.2.3.1
   H2O + 4-(phosphonooxy)-L-threonine ⇌ 4-hydroxy-L-threonine + phosphate  (intracellular)
   Genes: Rpal_0907

19. O-Phospho-4-hydroxy-L-threonine:2-oxoglutarate aminotransferase, EC 2.6.1.52
   2-oxoglutarate + 4-(phosphonooxy)-L-threonine ⇌ (R)-3-hydroxy-2-oxo-4-(phosphonatoooxy)butanoate + L-glutamate  (intracellular)
   Genes: Rpal_4790 or MetaCyc_GHPC_4835_MONOMER

20. Pyridoxamine:pyruvate aminotransferase, EC 2.6.1.30
   pyruvate + pyridoxaminium(1+) ⇌ pyridoxal + L-alanine zwitterion  (intracellular)

21. pyridoxine-5'-phosphate phosphohydrolase, EC 3.1.3.74
   H2O + pyridoxine 5'-phosphate(2-) ⇌ pyridoxine + phosphate  (intracellular)
   Genes: Rpal_3138

22. ATP:pyridoxal 5'-phosphotransferase, EC 2.7.1.35
   H(+) + pyridoxamine 5'-phosphate(1-) + ADP ⇌ ATP + pyridoxaminium(1+)  (intracellular)
   Genes: Rpal_3138 or MetaCyc_GHPC_3168_MONOMER

23. pyridoxamine-5'-phosphate phosphohydrolase, EC 3.1.3.74
   H2O + pyridoxamine 5'-phosphate(1-) ⇌ pyridoxaminium(1+) + phosphate  (intracellular)
   Genes: Rpal_3138

24. 4-Pyridoxolactone lactonohydrolase, EC 3.1.1.27
   H(+) + 4-pyridoxate ⇌ 4-pyridoxolactone + H2O  (intracellular)

Subsystem: Vitamin B6 metabolism